Folate biosynthesis in Populus trichocarpa
Subsystem of Populus_trichocarpa_SEED_model (dengxiao01/model_contorl), a genome-scale metabolic model of Populus trichocarpa. It holds 14 reactions and 5 genes.
The model file names no subsystems; reactions are grouped by the subsystem or pathway that their identifiers have in BiGG, VMH, KEGG or MetaCyc, so a group may be only a fragment of its pathway.

reaction | equation | compartment | EC | gene rule | PMID
rxn00689_c0: Tetrahydrofolate:L-glutamate gamma-ligase (ADP-forming) | ATP + L-Glutamate + Tetrahydrofolate => ADP + Phosphate + H+ + THF-L-glutamate | cytosol_0 | 6.3.2.17 | Potri.010G197800.1 | -
rxn00689_m0: Tetrahydrofolate:L-glutamate gamma-ligase (ADP-forming) | ATP + L-Glutamate + Tetrahydrofolate => ADP + Phosphate + H+ + THF-L-glutamate | mitochondria_0 | 6.3.2.17 | Potri.010G197800.1 | -
rxn01257_d0: chorismate:L-glutamine aminotransferase | L-Glutamine + Chorismate <=> L-Glutamate + ADC | stroma_0 | 2.6.1.85 | Potri.010G221500.1 or Potri.010G221500.1 | -
rxn00689_d0: Tetrahydrofolate:L-glutamate gamma-ligase (ADP-forming) | ATP + L-Glutamate + Tetrahydrofolate => ADP + Phosphate + H+ + THF-L-glutamate | stroma_0 | 6.3.2.17 | Potri.010G197800.1 | -
rxn19071_d0: aminodeoxychorismate lyase d0 | ADC => Pyruvate + H+ + ABEE | stroma_0 | 4.1.3.38 | Potri.018G039000.1 | -
rxn02503_m0: ATP 2 amino 4 hydroxy 6 hydroxymethyl 7 8 dihydropteridine 6 pyrophosphotransferase m0 | ATP + 6-hydroxymethyl dihydropterin => AMP + H+ + 2-Amino-4-hydroxy-6-hydroxymethyl-7-8-dihydropteridinediphosphate | mitochondria_0 | 2.7.6.3 | Potri.008G097400.1 | -
rxn02201_m0: 2 amino 4 hydroxy 6 hydroxymethyl 7 8 dihydropteridine diphosphate 4 aminobenzoate 2 amino 4 hydroxydihydropteridine 6 methenyltransferase m0 | ABEE + 2-Amino-4-hydroxy-6-hydroxymethyl-7-8-dihydropteridinediphosphate => PPi + H+ + Dihydropteroate | mitochondria_0 | 2.5.1.15 | Potri.008G097400.1 | -
rxn19488_m0: 7,8-dihydrofolate synthetase | ATP + L-Glutamate + Dihydropteroate => ADP + Phosphate + H+ + Dihydrofolate | mitochondria_0 | 6.3.2.12, 6.3.2.17 | unknown gene | -
rxn02504_c0: 2 amino 4 hydroxy 6 D erythro 1 2 3 trihydroxypropyl 7 8 dihydropteridine glycolaldehyde lyase | Dihydroneopterin <=> Glycolaldehyde + 6-hydroxymethyl dihydropterin | cytosol_0 | 4.1.2.25 | unknown gene | -
rxn02503_c0: ATP 2 amino 4 hydroxy 6 hydroxymethyl 7 8 dihydropteridine 6 pyrophosphotransferase | ATP + 6-hydroxymethyl dihydropterin => AMP + H+ + 2-Amino-4-hydroxy-6-hydroxymethyl-7-8-dihydropteridinediphosphate | cytosol_0 | 2.7.6.3 | Potri.008G097400.1 | -
rxn02201_c0: 2 amino 4 hydroxy 6 hydroxymethyl 7 8 dihydropteridine diphosphate 4 aminobenzoate 2 amino 4 hydroxydihydropteridine 6 methenyltransferase | ABEE + 2-Amino-4-hydroxy-6-hydroxymethyl-7-8-dihydropteridinediphosphate => PPi + H+ + Dihydropteroate | cytosol_0 | 2.5.1.15 | Potri.008G097400.1 | -
rxn03168_c0: Dihydroneopterin monophosphate dephosphorylase | Phosphate + Dihydroneopterin <=> H2O + Dihydroneopterin phosphate | cytosol_0 | 3.6.1.- | unknown gene | -
rxn03173_c0: Dihydroneopterin triphosphate pyrophosphatase | H2O + 7,8-Dihydroneopterin 3'-triphosphate => PPi + 2 H+ + Dihydroneopterin phosphate | cytosol_0 | 3.6.1.-, 3.6.1.67 | Potri.008G114300.1 | -
rxn19071_c0: aminodeoxychorismate lyase | ADC => Pyruvate + H+ + ABEE | cytosol_0 | 4.1.3.38 | Potri.018G039000.1 | -

Genes: Potri.010G197800.1, Potri.010G221500.1, Potri.008G097400.1, Potri.008G114300.1, Potri.018G039000.1